Desulfovibrio desulfuricans G20 (ModelSEED/ProjectNotebooks): Pentose phosphate pathway
Organism: Desulfovibrio desulfuricans
8 reactions and 8 genes.
The model file names no subsystems; reactions are grouped by the subsystem or pathway that their identifiers have in BiGG, VMH, KEGG or MetaCyc, so a group may be only a fragment of its pathway.

reaction | equation | compartment | EC | gene rule | PMID
Sedoheptulose-7-phosphate:D-glyceraldehyde-3-phosphate | Sedoheptulose7-phosphate + Glyceraldehyde3-phosphate <=> ribose-5-phosphate + D-Xylulose5-phosphate | cytosol | 2.2.1.1 | peg_2848 | -
ATP:D-ribose-5-phosphate pyrophosphotransferase | ribose-5-phosphate + ATP <=> PRPP + AMP | cytosol | 2.7.6.1 | peg_2086 | -
D-Ribose-5-phosphate ketol-isomerase | ribose-5-phosphate <=> D-Ribulose5-phosphate | cytosol | 5.3.1.6 | peg_2080 | -
D-Ribulose-5-phosphate 3-epimerase | D-Ribulose5-phosphate <=> D-Xylulose5-phosphate | cytosol | 5.1.3.1 | peg_2849 | -
beta-D-Glucose-6-phosphate:NADP+ 1-oxoreductase | NADP + beta-D-Glucose 6-phosphate <=> 6-phospho-D-glucono-1-5-lactone + NADPH + H+ | cytosol | 1.1.1.49 | peg_3618 | -
6-Phospho-D-glucono-1,5-lactone lactonohydrolase | 6-phospho-D-glucono-1-5-lactone + H2O <=> 6-Phospho-D-gluconate + H+ | cytosol | 3.1.1.31 | peg_1689 | -
6-Phospho-D-gluconate:NADP+ 2-oxidoreductase (decarboxylating) | NADP + 6-Phospho-D-gluconate => NADPH + D-Ribulose5-phosphate + CO2 | cytosol | 1.1.1.351, 1.1.1.44 | peg_3542 | -
Sedoheptulose-7-phosphate:D-glyceraldehyde-3-phosphate | Sedoheptulose7-phosphate + Glyceraldehyde3-phosphate <=> D-Erythrose4-phosphate + D-fructose-6-phosphate | cytosol | 2.2.1.2 | peg_899 | -

Genes: peg_2086, peg_2080, peg_1689, peg_2848, peg_3618, peg_3542, peg_2849, peg_899